KBase model GCF_001700965.1: genome-scale metabolic model of Stenotrophomonas nitritireducens

The model has 1111 reactions, 1052 metabolites and 737 genes. Metabolites by compartment: cytosol 987, extracellular space 65.
The model file names no subsystems; reactions are grouped by the subsystem or pathway that their identifiers have in BiGG, VMH, KEGG or MetaCyc, so a group may be only a fragment of its pathway.

Subsystems (reactions, genes):
- Reactions with no subsystem: 211, 191
- Glycerophospholipid metabolism: 98, 16
- Exchange and demand reactions: 67, 0
- Purine metabolism: 46, 30
- Pyrimidine metabolism: 37, 35
- Transport: 34, 47
- Transport, Inner Membrane: 24, 14
- Arginine and proline metabolism: 23, 23
- Porphyrin and chlorophyll metabolism: 23, 17
- Glycine, serine and threonine metabolism: 23, 25
- Valine, leucine and isoleucine degradation: 22, 20
- Cysteine and methionine metabolism: 22, 22
- Fatty acid biosynthesis: 21, 14
- Phenylalanine, tyrosine and tryptophan biosynthesis: 19, 18
- Lipopolysaccharide biosynthesis: 18, 11
- Glycolysis / Gluconeogenesis: 17, 23
- Fatty acid elongation: 17, 9
- Histidine metabolism: 16, 17
- Pentose phosphate pathway: 15, 18
- Ubiquinone and other terpenoid-quinone biosynthesis: 14, 8
- Glyoxylate and dicarboxylate metabolism: 14, 21
- Folate biosynthesis: 13, 13
- Citrate cycle (TCA cycle): 12, 13
- Terpenoid backbone biosynthesis: 12, 8
- Alanine, aspartate and glutamate metabolism: 12, 13
- Nicotinate and nicotinamide metabolism: 12, 10
- Oxidative Phosphorylation: 11, 26
- Vitamin B6 metabolism: 11, 7
- Pantothenate and CoA biosynthesis: 11, 8
- Valine, leucine and isoleucine biosynthesis: 10, 10
- Amino sugar and nucleotide sugar metabolism: 10, 14
- Pyruvate metabolism: 10, 12
- Lipopolysaccharide Biosynthesis / Recycling: 10, 0
- Riboflavin metabolism: 9, 6
- Propanoate metabolism: 9, 9
- Inorganic Ion Transport and Metabolism: 8, 22
- Lysine biosynthesis: 8, 5
- Peptidoglycan biosynthesis: 7, 4
- One carbon pool by folate: 7, 5
- Glutathione metabolism: 6, 14
- Streptomycin biosynthesis: 6, 7
- Phenylalanine metabolism: 6, 10
- Tryptophan metabolism: 6, 6
- Thiamine metabolism: 5, 4
- Fatty Acid Degradation: 5, 10
- Cofactor and Prosthetic Group Biosynthesis: 4, 4
- Starch and sucrose metabolism: 4, 8
- Lysine degradation: 4, 6
- beta-Alanine metabolism: 4, 11
- Pentose and glucuronate interconversions: 3, 3
- Methane metabolism: 3, 3
- Carbon fixation in photosynthetic organisms: 3, 3
- Sulfur metabolism: 3, 3
- D-Glutamine and D-glutamate metabolism: 3, 2
- Fructose and mannose metabolism: 3, 3
- Biotin metabolism: 3, 3
- Synthesis and degradation of ketone bodies: 3, 7
- Alternate Carbon Metabolism: 3, 1
- Cysteine Metabolism: 2, 3
- Transport, Vacuolar: 2, 2
- Inositol phosphate metabolism: 2, 1
- Butanoate metabolism: 2, 3
- Aminobenzoate degradation: 2, 4
- Galactose metabolism: 2, 3
- superpathway of chorismate metabolism: 2, 1
- Citric Acid Cycle: 2, 4
- Lipid A-core biosynthesis (E. coli K-12): 2, 1
- adenosylcobalamin biosynthesis II (aerobic): 2, 1
- D-Alanine metabolism: 2, 1
- Transport, extracellular: 2, 1
- aerobic respiration I (cytochrome c): 2, 6
- long-chain fatty acid activation: 2, 2
- Glycerolipid metabolism: 2, 7
- Biosynthesis of siderophore group nonribosomal peptides: 1, 1
- superpathway of (Kdo)2-lipid A biosynthesis: 1, 1
- (aminomethyl)phosphonate degradation: 1, 2
- Methionine Metabolism: 1, 1
- Taurine and hypotaurine metabolism: 1, 1
- Purine and Pyrimidine Biosynthesis: 1, 1
- Cyanoamino acid metabolism: 1, 2
- Teichoic acid biosynthesis: 1, 1
- superpathway of phospholipid biosynthesis I (bacteria): 1, 1
- Peptidoglycan Metabolism: 1, 1
- superoxide radicals degradation: 1, 4
- Nitrogen metabolism: 1, 1
- Polyketide sugar unit biosynthesis: 1, 1
- Oxidoreduction of electron transfer metabolites: 1, 15
- rubber biosynthesis: 1, 1
- Alanine and Aspartate Metabolism: 1, 2
- heterolactic fermentation: 1, 1
- ATP biosynthesis: 1, 5
- superpathway of methylglyoxal degradation: 1, 2
- ophiobolin F biosynthesis: 1, 1
- Quinone Biosynthesis: 1, 1
- Methionine and cysteine metabolism: 1, 1
- Valine, leucine, and isoleucine metabolism: 1, 3
- Carbon fixation pathways in prokaryotes: 1, 4
- superpathway of cytosolic glycolysis (plants), pyruvate dehydrogenase and TCA cycle: 1, 3
- Styrene degradation: 1, 2
- trehalose biosynthesis I: 1, 1
- Nucleotide Metabolism: 1, 1
- superpathway of histidine, purine, and pyrimidine biosynthesis: 1, 1
- Transport, Outer Membrane Porin: 1, 1
- Respiration: 1, 1
- sedoheptulose bisphosphate bypass: 1, 1
- superpathway of purine nucleotides de novo biosynthesis II: 1, 1
- pentose phosphate pathway (oxidative branch) I: 1, 1
- beta-alanine biosynthesis II: 1, 1
- Fatty acid activation: 1, 2
- Fatty acid synthesis: 1, 0
- L-lysine biosynthesis I: 1, 0
- Toluene degradation: 1, 0
- Threonine and Lysine Metabolism: 1, 0
- Lipids: 1, 0

Biomass reaction GramNegativeBiomass auto biomass: 35.5403 H2O + 40.1102 ATP + 0.00309647 NAD + 0.00309647 NADP + 0.00309647 CoA + 0.00309647 FAD + 0.00309647 Pyridoxal phosphate + 0.00309647 S-Adenosyl-L-methionine + 0.219088 L-Glutamate + 0.00309647 Heme + 0.00309647 Mn2+ + 0.50987 Glycine + 0.00309647 Zn2+ + 0.427934 L-Alanine + 0.135407 GTP + 0.285438 L-Lysine + 0.200831 L-Aspartate + 0.00309647 GSH + 0.00309647 Sulfate + 0.246697 L-Arginine + 0.0841036 CTP + 0.219088 L-Glutamine + 0.179456 L-Serine + 0.00309647 TPP + 0.00309647 Cu2+ + 0.127801 L-Methionine + 0.0908319 UTP + 0.00309647 Ca2+ + 0.0472019 L-Tryptophan + 0.154519 L-Phenylalanine + 0.120677 L-Tyrosine + 0.0761465 L-Cysteine + 0.00309647 Tetrahydrofolate + 0.00309647 Cl- + 0.375389 L-Leucine + 0.0115973 dATP + 0.00309647 Putrescine + 0.0792636 L-Histidine + 0.184355 L-Proline + 0.200831 L-Asparagine + 0.00309647 Co2+ + 0.352233 L-Valine + 0.211073 L-Threonine + 0.00309647 Calomide + 0.00309647 10-Formyltetrahydrofolate + 0.00309647 K+ + 0.00309647 Riboflavin + 0.0204395 dGTP + 0.00309647 Mg + 0.00309647 Spermidine + 0.241799 L-Isoleucine + 0.00309647 5-Methyltetrahydrofolate + 0.0204395 dCTP + 0.0115973 TTP + 0.00309647 Siroheme + 0.0250106 Bactoprenyl diphosphate + 0.00309647 Fe2+ + 0.00309647 fe3 + 0.00309647 ACP + 0.00309647 2-Demethylmenaquinone 8 + 0.0250106 core oligosaccharide lipid A + 0.00309647 Menaquinone 8 + 0.010648 phosphatidylethanolamine dioctadecanoyl + 0.010648 Phosphatidylglycerol dioctadecanoyl + 0.00309647 Ubiquinone-8 + 0.0250106 Peptidoglycan polymer (n subunits) + 0.010648 Diisoheptadecanoylphosphatidylethanolamine + 0.010648 Dianteisoheptadecanoylphosphatidylethanolamine + 0.010648 Diisoheptadecanoylphosphatidylglycerol + 0.010648 Dianteisoheptadecanoylphosphatidylglycerol + 0.010648 Stearoylcardiolipin (B. subtilis) + 0.010648 Isoheptadecanoylcardiolipin (B. subtilis) + 0.010648 Anteisoheptadecanoylcardiolipin (B. subtilis) + Protein biosynthesis + DNA replication + RNA transcription => 40 ADP + 39.9969 Phosphate + 0.484592 PPi + 40 H+ + 0.00309647 Dimethylbenzimidazole + 0.00309647 Cobinamide + Biomass + 0.00309647 apo-ACP + 0.0250106 Peptidoglycan polymer (n-1 subunits)